One subsystem of Path2Models BMID000000140284, a genome-scale metabolic model of Brevundimonas subvibrioides (strain ATCC 15264 / DSM 4735 / LMG 14903 / NBRC 16000 / CB 81): 6 reactions and 11 genes.
The model assigns no subsystems; reactions are grouped by the KEGG pathway of their KEGG reaction, so a group may be only a fragment of its pathway. Arrows are two-way because the pipeline did not curate directions.

1. R03898, EC 4.2.1.35
   H2O + citraconate(2-) ⇌ D-erythro-3-methylmalate(2-)  (intracellular)
   Genes: Bresu_3087 or Bresu_3088

2. (2R,3S)-3-methylmalate:NAD+ oxidoreductase, EC 1.1.1.85, 1.1.1.n5
   NADH(2-) + CO(2) + 2-oxobutanoate ⇌ D-erythro-3-methylmalate(2-) + NAD(+)  (intracellular)
   Genes: Bresu_3086

3. (R)-2-Methylmalate hydro-lyase, EC 4.2.1.35
   H2O + citraconate(2-) ⇌ D-citramalate(2-)  (intracellular)
   Genes: Bresu_3087 or Bresu_3088

4. pyruvate:pyruvate acetaldehydetransferase (decarboxylating), EC 2.2.1.6, 4.1.3.18
   H(+) + 2 pyruvate ⇌ CO(2) + 2-acetyllactate  (intracellular)
   Genes: Bresu_3090 or Bresu_3091 or Bresu_3217 or MetaCyc_GHJJ_3148_MONOMER

5. 4-hydroxy-4-methyl-2-oxoglutarate pyruvate-lyase (pyruvate-forming), EC 4.1.3.17
   2 pyruvate ⇌ 4-hydroxy-4-methyl-2-oxoglutarate(2-)  (intracellular)
   Genes: Bresu_2119 or MetaCyc_GHJJ_2150_MONOMER

6. Itaconate:CoA ligase (ADP-forming), EC 6.2.1.5
   CoA + itaconate(2-) + ATP ⇌ itaconyl-CoA(5-) + ADP + phosphate  (intracellular)
   Genes: Bresu_0469 or Bresu_0470

Genes: Bresu_3087, Bresu_3088, Bresu_3086, Bresu_3090, Bresu_3091, Bresu_3217, MetaCyc_GHJJ_3148_MONOMER, Bresu_2119, MetaCyc_GHJJ_2150_MONOMER, Bresu_0469, Bresu_0470

Subsystem: C5-Branched dibasic acid metabolism